One subsystem of SRR22360842_bin.8 (ParkinsonLab/Chicken_microbiome), a genome-scale metabolic model of an organism or community that the file does not name: 3 reactions and 1 gene.

- Acetyl-CoA + carboxybiotin → Malonyl-CoA + BIOT in the cytosol. Acetyl-CoA carbon-dioxide ligase (EC 2.1.3.15), no gene assigned.
- ATP + H2CO3 + Holo-[carboxylase] → H+ + ADP + Phosphate + Carboxybiotin-carboxyl-carrier protein in the cytosol. biotin-carboxyl-carrier-protein:carbon-dioxide ligase (ADP-forming) (EC 6.3.4.14), encoded by k141_87228_1124_3. KEGG R04385; MetaNetX MNXR96330.
- Acetyl-CoA + Carboxybiotin-carboxyl-carrier protein → Malonyl-CoA + Holo-[carboxylase] in the cytosol. Acetyl-CoA:carbon-dioxide ligase (ADP-forming) (EC 2.1.3.15), no gene assigned. KEGG R04386; MetaNetX MNXR95220.

Subsystem: 3-hydroxypropanoate cycle